KBase model GCF_000495935.2: Phenylalanine metabolism
Organism: Elizabethkingia anophelis NUHP1
4 reactions and 6 genes.
The model file names no subsystems; reactions are grouped by the subsystem or pathway that their identifiers have in BiGG, VMH, KEGG or MetaCyc, so a group may be only a fragment of its pathway.

reaction | equation | compartment | EC | gene rule | PMID
2-phenylacetamide amidohydrolase | H2O + H+ + 2-Phenylacetamide <=> NH3 + PACT | cytosol | 3.5.1.4 | BD94_RS19910 | -
(S)-3-hydroxyacyl-CoA:NAD+ oxidoreductase | NAD + 4 H+ + (3S)-3-Hydroxyadipyl-CoA <=> NADH + 3-Oxoadipyl-CoA | cytosol | 1.1.1.157, 1.1.1.35 | BD94_RS16975 and BD94_RS04385 and BD94_RS11000 | -
L-Phenylalanine:2-oxoglutarate aminotransferase | 2-Oxoglutarate + L-Phenylalanine <=> L-Glutamate + Phenylpyruvate | cytosol | 2.6.1.1, 2.6.1.5, 2.6.1.57 | BD94_RS06630 | -
Phenylpyruvate:oxygen oxidoreductase (hydroxylating,decarboxylating) | O2 + Phenylpyruvate => CO2 + 2-Hydroxyphenylacetate | cytosol | 1.13.11.27 | BD94_RS06325 | -